Phenylalanine metabolism in Bifidobacterium bifidum BGN4
Subsystem of Path2Models BMID000000142251, a genome-scale metabolic model of Bifidobacterium bifidum BGN4. It holds 5 reactions and 3 genes.
The model assigns no subsystems; reactions are grouped by the KEGG pathway of their KEGG reaction, so a group may be only a fragment of its pathway. Arrows are two-way because the pipeline did not curate directions.

1. L-Phenylalanine:2-oxoglutarate aminotransferase (MNXR32168_i), EC 2.6.1.1, 2.6.1.24, 2.6.1.42, 2.6.1.5, 2.6.1.57, 2.6.1.58, 2.6.1.60, 2.6.1.7, 2.6.1.9
   2-oxoglutarate + L-phenylalanine <=> keto-phenylpyruvate + L-glutamate  (intracellular)
   Genes: BBB_0506 or BBB_0274

2. L-phenylalanine:NAD+ oxidoreductase (deaminating) (MNXR7121_i), EC 1.4.1.20, 1.4.1.9
   H2O + NAD(+) + L-phenylalanine <=> H(+) + NADH(2-) + NH4(+) + keto-phenylpyruvate  (intracellular)
   Genes: BBB_0274 or BBB_0506

3. acetaldehyde:NAD+ oxidoreductase (CoA-acetylating) (MNXR353_i), EC 1.2.1.10
   H(+) + NADH(2-) + acetyl-CoA(4-) <=> CoA + acetaldehyde + NAD(+)  (intracellular)
   Genes: BBB_1544

4. L-Phenylalanine:oxygen oxidoreductase (deaminating) (MNXR10200_i), EC 1.4.3.2
   H2O + dioxygen + L-phenylalanine <=> NH4(+) + keto-phenylpyruvate + hydrogen peroxide  (intracellular)
   Genes: BBB_0274 or BBB_0506

5. L-phenylalanine:pyruvate aminotransferase (MNXR8072_i), EC 2.6.1.58
   pyruvate + L-phenylalanine <=> keto-phenylpyruvate + L-alanine zwitterion  (intracellular)
   Genes: BBB_0274 or BBB_0506

Genes: BBB_0506, BBB_0274, BBB_1544